bin26_SPAdes_re-assembly_contigs.fa_assembly.RAST.mdl (vicru93/Community-scale-metabolic-modelling-in-AD): Valine, leucine and isoleucine biosynthesis
Organism: an organism or community that the file does not name
14 reactions and 24 genes.
The model file names no subsystems; reactions are grouped by the subsystem or pathway that their identifiers have in BiGG, VMH, KEGG or MetaCyc, so a group may be only a fragment of its pathway.

reaction | equation | compartment | EC | gene rule | PMID
(R)-2,3-Dihydroxy-3-methylpentanoate:NADP+ oxidoreductase (isomerizing) | NADP + 2,3-Dihydroxy-3-methylvalerate <=> NADPH + H+ + (R)-3-Hydroxy-3-methyl-2-oxopentanoate | cytosol | 1.1.1.86 | bin26_SPAdes_re-assembly_contigs.fa_assembly.RAST.CDS.3348 or (bin26_SPAdes_re-assembly_contigs.fa_assembly.RAST.CDS.3348_mRNA and bin26_SPAdes_re-assembly_contigs.fa_assembly.RAST.CDS.3348) | -
(S)-2-Aceto-2-hydroxybutanoate:NADP+ oxidoreductase (isomerizing) | 2-Aceto-2-hydroxybutanoate <=> (R)-3-Hydroxy-3-methyl-2-oxopentanoate | cytosol | 5.4.99.3, 1.1.1.86 | bin26_SPAdes_re-assembly_contigs.fa_assembly.RAST.CDS.3348 or (bin26_SPAdes_re-assembly_contigs.fa_assembly.RAST.CDS.3348_mRNA and bin26_SPAdes_re-assembly_contigs.fa_assembly.RAST.CDS.3348) | -
3-Isopropylmalate hydro-lyase | 3-Isopropylmalate <=> H2O + 2-Isopropylmaleate | cytosol | 4.2.1.33 | bin26_SPAdes_re-assembly_contigs.fa_assembly.RAST.CDS.2006 and bin26_SPAdes_re-assembly_contigs.fa_assembly.RAST.CDS.2005_mRNA and bin26_SPAdes_re-assembly_contigs.fa_assembly.RAST.CDS.2006_mRNA and bin26_SPAdes_re-assembly_contigs.fa_assembly.RAST.CDS.2005 | -
2-Isopropylmalate hydro-lyase | 2-Isopropylmalate <=> H2O + 2-Isopropylmaleate | cytosol | 4.2.1.33 | (bin26_SPAdes_re-assembly_contigs.fa_assembly.RAST.CDS.2005_mRNA and bin26_SPAdes_re-assembly_contigs.fa_assembly.RAST.CDS.2005) or (bin26_SPAdes_re-assembly_contigs.fa_assembly.RAST.CDS.2006_mRNA and bin26_SPAdes_re-assembly_contigs.fa_assembly.RAST.CDS.2006) | -
3-Isopropylmalate:NAD+ oxidoreductase | NAD + 3-Isopropylmalate <=> NADH + H+ + 2-isopropyl-3-oxosuccinate | cytosol | 1.1.1.85 | bin26_SPAdes_re-assembly_contigs.fa_assembly.RAST.CDS.2004 and bin26_SPAdes_re-assembly_contigs.fa_assembly.RAST.CDS.2004_mRNA | -
2-Oxo-4-methyl-3-carboxypentanoate decarboxylation | H+ + 2-isopropyl-3-oxosuccinate => CO2 + 4MOP | cytosol | - | - | -
(R)-2,3-Dihydroxy-3-methylpentanoate hydro-lyase | 2,3-Dihydroxy-3-methylvalerate => H2O + 3MOP | cytosol | 4.2.1.9 | bin26_SPAdes_re-assembly_contigs.fa_assembly.RAST.CDS.3144_mRNA and bin26_SPAdes_re-assembly_contigs.fa_assembly.RAST.CDS.3144 | -
(2R,3S)-3-methylmalate:NAD+ oxidoreductase | NADH + CO2 + 2-Oxobutyrate <=> NAD + D-erythro-3-Methylmalate | cytosol | 1.1.1.85 | bin26_SPAdes_re-assembly_contigs.fa_assembly.RAST.CDS.2004 and bin26_SPAdes_re-assembly_contigs.fa_assembly.RAST.CDS.2004_mRNA | -
(R)-2,3-Dihydroxy-3-methylbutanoate:NADP+ oxidoreductase (isomerizing) | NADP + 2,3-Dihydroxy-isovalerate <=> NADPH + H+ + 2-Oxo-3-hydroxyisovalerate | cytosol | 1.1.1.86 | bin26_SPAdes_re-assembly_contigs.fa_assembly.RAST.CDS.3348 or (bin26_SPAdes_re-assembly_contigs.fa_assembly.RAST.CDS.3348_mRNA and bin26_SPAdes_re-assembly_contigs.fa_assembly.RAST.CDS.3348) | -
rxn05109 | H2O + Pyruvate + Acetyl-CoA => CoA + H+ + D-Citramalate | cytosol | 2.3.1.182 | bin26_SPAdes_re-assembly_contigs.fa_assembly.RAST.CDS.3199_mRNA and bin26_SPAdes_re-assembly_contigs.fa_assembly.RAST.CDS.2907_mRNA and bin26_SPAdes_re-assembly_contigs.fa_assembly.RAST.CDS.2907 and bin26_SPAdes_re-assembly_contigs.fa_assembly.RAST.CDS.3199 | -
pyruvate:2-oxobutanoate acetaldehydetransferase (decarboxylating) | Pyruvate + H+ + 2-Oxobutyrate => CO2 + 2-Aceto-2-hydroxybutanoate | cytosol | 2.2.1.6 | bin26_SPAdes_re-assembly_contigs.fa_assembly.RAST.CDS.3142_mRNA and bin26_SPAdes_re-assembly_contigs.fa_assembly.RAST.CDS.2617_mRNA and bin26_SPAdes_re-assembly_contigs.fa_assembly.RAST.CDS.2003_mRNA and bin26_SPAdes_re-assembly_contigs.fa_assembly.RAST.CDS.2617 and bin26_SPAdes_re-assembly_contigs.fa_assembly.RAST.CDS.2003 and bin26_SPAdes_re-assembly_contigs.fa_assembly.RAST.CDS.3142 and bin26_SPAdes_re-assembly_contigs.fa_assembly.RAST.CDS.3368_mRNA and bin26_SPAdes_re-assembly_contigs.fa_assembly.RAST.CDS.3368 | -
pyruvate:pyruvate acetaldehydetransferase (decarboxylating) | 2 Pyruvate + H+ => CO2 + (2S)-2-hydroxy-2-methyl-3-oxobutanoate | cytosol | 4.1.3.18, 2.2.1.6 | bin26_SPAdes_re-assembly_contigs.fa_assembly.RAST.CDS.3142_mRNA and bin26_SPAdes_re-assembly_contigs.fa_assembly.RAST.CDS.2617_mRNA and bin26_SPAdes_re-assembly_contigs.fa_assembly.RAST.CDS.2003_mRNA and bin26_SPAdes_re-assembly_contigs.fa_assembly.RAST.CDS.2617 and bin26_SPAdes_re-assembly_contigs.fa_assembly.RAST.CDS.2003 and bin26_SPAdes_re-assembly_contigs.fa_assembly.RAST.CDS.3142 and bin26_SPAdes_re-assembly_contigs.fa_assembly.RAST.CDS.3368_mRNA and bin26_SPAdes_re-assembly_contigs.fa_assembly.RAST.CDS.3368 | -
(R)-2,3-Dihydroxy-3-methylbutanoate hydro-lyase | (2R)-2,3-dihydroxy-3-methylbutanoate => H2O + 3-Methyl-2-oxobutanoate | cytosol | 4.2.1.9 | bin26_SPAdes_re-assembly_contigs.fa_assembly.RAST.CDS.3144_mRNA and bin26_SPAdes_re-assembly_contigs.fa_assembly.RAST.CDS.3144 | -
acetyl-CoA:3-methyl-2-oxobutanoate C-acetyltransferase (thioester-hydrolysing, carboxymethyl-forming) | H2O + Acetyl-CoA + 3-Methyl-2-oxobutanoate => CoA + H+ + 2-Isopropylmalate | cytosol | 4.1.3.12, 2.3.3.13 | bin26_SPAdes_re-assembly_contigs.fa_assembly.RAST.CDS.2795_mRNA and bin26_SPAdes_re-assembly_contigs.fa_assembly.RAST.CDS.2795 | -